SRR9205633.asm1 (Gibbons-Lab/2021_microbiome_course_data): Iron uptake and metabolism
Organism: an organism or community that the file does not name
8 reactions and 2 genes.
The model file names no subsystems; reactions are grouped by the subsystem or pathway that their identifiers have in BiGG, VMH, KEGG or MetaCyc, so a group may be only a fragment of its pathway.

- Carboxymycobactin T (R=8 carbon, final carbon is carboxyl group) [cytosol] + H+ [periplasm] => Carboxymycobactin T (R=8 carbon, final carbon is carboxyl group) [periplasm] + H+ [cytosol]. Carboxymycobactin secretion  to periplasm, no gene assigned.
- Carboxymycobactin T (R=8 carbon, final carbon is carboxyl group) [periplasm] + H+ [periplasm] => Carboxymycobactin T (R=8 carbon, final carbon is carboxyl group) [extracellular space] + H+ [cytosol]. Carboxymycobactin secretion  to extracellular, no gene assigned.
- ATP [cytosol] + Fe(III)dicitrate [periplasm] + H2O [cytosol] => ADP [cytosol] + Fe(III)dicitrate [cytosol] + H+ [cytosol] + Phosphate [cytosol]. Iron transport from ferric dicitrate via ABC system  periplasm, encoded by k141_18_6.
- 2 Citrate + Iron (Fe3+) <=> Fe(III)dicitrate in the cytosol. Ferric dicitrate chelation, spontaneous (no gene).
- Ferrypyoverdine P putida KT2440 specific [extracellular space] + H+ [periplasm] => Ferrypyoverdine P putida KT2440 specific [periplasm] + H+ [cytosol]. Ferrypioverdine  Pputida specific  Ton dependent transport, no gene assigned.
- 2 Ferrypyoverdine P putida KT2440 specific + Reduced pyrroloquinoline-quinone <=> 2 Fe2+ + 2 H+ + Pyrroloquinoline-quinone + 2 Pyoverdine P putida specific in the periplasm. Ferrypyoverdine  dissociation reduction  Pputida specific, no gene assigned.
- ATP [cytosol] + H2O [cytosol] + Pyoverdine P putida specific [periplasm] => ADP [cytosol] + H+ [cytosol] + Phosphate [cytosol] + Pyoverdine P putida specific [extracellular space]. Pyoverdine export system, encoded by k141_15_443.
- Iron (Fe3+) + Pyoverdine P putida specific <=> Ferrypyoverdine P putida KT2440 specific in the extracellular space. Ferripyoverdine complex formation  P putida KT2440 specific, spontaneous (no gene).

Genes: k141_18_6, k141_15_443